One subsystem of P3_H5 (Mvgnu/glyclact), a genome-scale metabolic model of an organism or community that the file does not name: 13 reactions and 22 genes.
The model file names no subsystems; reactions are grouped by the subsystem or pathway that their identifiers have in BiGG, VMH, KEGG or MetaCyc, so a group may be only a fragment of its pathway.

- 2-Demethylmenaquinol 8 + Fumarate → 2-Demethylmenaquinone 8 + Succinate in the cytosol. Fumarate reductase (EC 1.3.99.1), encoded by (GLKHGKOO_04186 and GLKHGKOO_04188 and GLKHGKOO_04189) or (GLKHGKOO_04186 and GLKHGKOO_04187 and GLKHGKOO_04188 and GLKHGKOO_04189).
- ATP + CoA + Succinate ⇌ ADP + Phosphate + Succinyl-CoA in the cytosol. Succinyl-CoA synthetase (ADP-forming) (EC 6.2.1.5), encoded by GLKHGKOO_03685 or GLKHGKOO_03967 or (GLKHGKOO_03966 and GLKHGKOO_03967).
- Fumarate + H2O ⇌ L-Malate in the cytosol. Fumarase (EC 4.2.1.2), encoded by GLKHGKOO_01621 or GLKHGKOO_01622.
- L-Malate + NAD+ ⇌ H+ + NADH + Oxaloacetate in the cytosol. Malate dehydrogenase (EC 1.1.1.299, 1.1.1.37), encoded by GLKHGKOO_00042.
- Acetyl-CoA + H2O + Oxaloacetate → Citrate + CoA + H+ in the cytosol. Citrate synthase (EC 2.3.3.1, 2.3.3.16, 2.3.3.3), encoded by GLKHGKOO_03959.
- Citrate ⇌ Cis-Aconitate + H2O in the cytosol. Aconitase (half-reaction A, Citrate hydro-lyase) (EC 4.2.1.3), encoded by GLKHGKOO_02004 or GLKHGKOO_02512.
- Cis-Aconitate + H2O ⇌ Isocitrate in the cytosol. Aconitase (half-reaction B, Isocitrate hydro-lyase) (EC 4.2.1.3), encoded by GLKHGKOO_02004 or GLKHGKOO_02512.
- Isocitrate + NADP+ ⇌ 2-Oxoglutarate + CO2 + NADPH in the cytosol. Isocitrate dehydrogenase (NADP) (EC 1.1.1.42), encoded by GLKHGKOO_00744.
- 2-Oxoglutarate + CoA + NAD+ → CO2 + NADH + Succinyl-CoA in the cytosol. 2-Oxogluterate dehydrogenase (EC 1.2.1.52, 1.2.4.2, 1.8.1.4, 2.3.1.61), encoded by GLKHGKOO_02515 and GLKHGKOO_03964 and GLKHGKOO_03965.
- Citrate → Acetate + Oxaloacetate in the cytosol. Citrate lyase (EC 4.1.3.6), encoded by GLKHGKOO_00358 or GLKHGKOO_00360 or (GLKHGKOO_00358 and GLKHGKOO_00360) or (GLKHGKOO_00358 and GLKHGKOO_00359 and GLKHGKOO_00360) or (GLKHGKOO_00358 and GLKHGKOO_00359 and GLKHGKOO_00360 and GLKHGKOO_00361).
- L-Malate + Ubiquinone-8 → Oxaloacetate + Ubiquinol-8 in the cytosol. Malate dehydrogenase (ubiquinone 8 as acceptor), encoded by GLKHGKOO_01243.
- L-Malate + Menaquinone 8 → Menaquinol 8 + Oxaloacetate in the cytosol. Malate dehydrogenase (menaquinone 8 as acceptor), encoded by GLKHGKOO_01243.
- Fumarate + Menaquinol 8 → Menaquinone 8 + Succinate in the cytosol. Fumarate reductase, encoded by (GLKHGKOO_04186 and GLKHGKOO_04188 and GLKHGKOO_04189) or (GLKHGKOO_04186 and GLKHGKOO_04187 and GLKHGKOO_04188 and GLKHGKOO_04189).

Subsystem: Citric Acid Cycle